KBase model GCF_000196675.1: Thiamine metabolism
Organism: Pseudonocardia benzenivorans CB1190
6 reactions and 5 genes.
The model file names no subsystems; reactions are grouped by the subsystem or pathway that their identifiers have in BiGG, VMH, KEGG or MetaCyc, so a group may be only a fragment of its pathway.

1. ATP:4-amino-5-hydroxymethyl-2-methylpyrimidine 5-phosphotransferase, EC 2.7.1.49
   ATP + Toxopyrimidine ⇌ ADP + H+ + 4-Amino-5-phosphomethyl-2-methylpyrimidine  (cytosol)
   Genes: PSED_RS28425

2. ATP:4-amino-2-methyl-5-phosphomethylpyrimidine phosphotransferase, EC 2.7.4.7
   ATP + H+ + 4-Amino-5-phosphomethyl-2-methylpyrimidine ⇌ ADP + 4-Amino-2-methyl-5-diphosphomethylpyrimidine  (cytosol)
   Genes: PSED_RS28425

3. 2-methyl-4-amino-5-hydroxymethylpyrimidine-diphosphate:4-methyl-5-(2-phosphoethyl)-thiazole 2-methyl-4-aminopyridine-5-methenyltransferase, EC 2.5.1.3
   4-Methyl-5--2-phosphoethyl-thiazole + 4-Amino-2-methyl-5-diphosphomethylpyrimidine ⇌ PPi + Thiamine phosphate  (cytosol)
   Genes: PSED_RS28650

4. ATP:thiamin-phosphate phosphotransferase, EC 2.7.4.16
   ATP + H+ + Thiamine phosphate ⇌ ADP + TPP  (cytosol)
   Genes: PSED_RS23910

5. glycine oxidase, EC 1.4.3.19
   Glycine → 3 H+ + Iminoglycine  (cytosol)
   Genes: PSED_RS28645

6. 1-Deoxy-D-xylulose-5-phosphate pyruvate-lyase (carboxylating), EC 2.2.1.7
   Pyruvate + H+ + Glyceraldehyde3-phosphate → CO2 + 1-deoxy-D-xylulose5-phosphate  (cytosol)
   Genes: PSED_RS14445